Organism: Bos taurus
Category: Metabolite Pathway / Metabolic
Propagated by homology from SMP0024580

## Reactions among these elements
1. Dihydroxyacetone phosphate + NADH => Glycerol 3-phosphate + NAD; catalyst: Glycerol-3-phosphate dehydrogenase [NAD(+)], cytoplasmic (GPD1)
2. γ-Linolenoyl-CoA + Glycerol 3-phosphate => Coenzyme A + LysoPA(18:3(6Z,9Z,12Z)/0:0); catalyst: Glycerol-3-phosphate acyltransferase (GNPAT)
3. LysoPA(18:3(6Z,9Z,12Z)/0:0) + Nervonoyl-CoA => Coenzyme A + PA(18:3(6Z,9Z,12Z)/24:1(15Z)); catalyst: 1-Acyl-sn-glycerol-3-phosphate acyltransferase (AGPAT1)
4. PA(18:3(6Z,9Z,12Z)/24:1(15Z)) + Water => DG(18:3(6Z,9Z,12Z)/24:1(15Z)/0:0) + Phosphate; catalyst: Phosphatidate phosphatase
5. DG(18:3(6Z,9Z,12Z)/24:1(15Z)/0:0) + Docosadienoyl-CoA => TG(18:3(6Z,9Z,12Z)/24:1(15Z)/22:2(13Z,16Z)) + Coenzyme A; catalyst: Diacylglycerol O-acyltransferase

## Proteins
Glycerol-3-phosphate dehydrogenase [NAD(+)], cytoplasmic (GPD1, Q5EA88)

## Metabolites
Coenzyme A; DG(18:3(6Z,9Z,12Z)/24:1(15Z)/0:0); Dihydroxyacetone phosphate; Docosadienoyl-CoA; Glycerol 3-phosphate; Hydrogen Ion; LysoPA(18:3(6Z,9Z,12Z)/0:0); NAD; NADH; Nervonoyl-CoA; PA(18:3(6Z,9Z,12Z)/24:1(15Z)); Phosphate; TG(18:3(6Z,9Z,12Z)/24:1(15Z)/22:2(13Z,16Z)); Water; γ-Linolenoyl-CoA

## Description
A triglyceride (TG, triacylglycerol, TAG, or triacylglyceride) is an ester derived from glycerol and three fatty acids. Triglycerides are the main constituents of body fat in humans and other animals, as well as vegetable fat. They are also present in the blood to enable the bidirectional transference of adipose fat and blood glucose from the liver, and are a major component of human skin oils. (Wikipedia) De novo biosynthesis of triglycerides is also known as the phosphatidic acid pathway, and it is mainly associated with the liver and adipose tissue. All membrane-localized enzymes are coloured dark green in the image. First, dihydroxyacetone phosphate (or glycerone phosphate) from glycolysis is used by the cytosolic enzyme glycerol-3-phosphate dehydrogenase [NAD(+)] to synthesize sn-glycerol 3-phosphate. Second, the mitochondrial outer membrane enzyme glycerol-3-phosphate acyltransferase esterifies an acyl-group to the sn-1 position of sn-glycerol 3-phosphate to form 1-acyl-sn-glycerol 3-phosphate (lysophosphatidic acid or LPA). The next three steps are localized to the endoplasmic reticulum membrane. The enzyme 1-acyl-sn-glycerol-3-phosphate acyltransferase converts LPA into phosphatidic acid (1,2-diacyl-sn-glycerol 3-phosphate) by esterifying an acyl-group to the sn-2 position of the glycerol backbone. Next, magnesium-dependent phosphatidate phosphatase catalyzes the conversion of phosphatidic acid into diacylglycerol. Last, the enzyme diacylglycerol O-acyltransferase synthesizes triacylglycerol from diacylglycerol and a fatty acyl-CoA.

## References
PMID 16305752, PMID 16276094, PMID 11860120, PMID 19393038, PMID 11827942, PMID 12077321

Pathway: De Novo Triacylglycerol Biosynthesis TG(18:3(6Z,9Z,12Z)/24:1(15Z)/22:2(13Z,16Z)) (SMP0156946)